No description (dengxiao01/model_contorl): genome-scale metabolic model of Thermus thermophilus HB8
File rhea_THET8.COBRA-sbml3.xml in the GitHub repository dengxiao01/model_contorl.
Description: No description
Organism: Thermus thermophilus (strain ATCC 27634 / DSM 579 / HB8) (Strain: ATCC 27634 / DSM 579 / HB8)
Lineage: Bacteria, Deinococcus-Thermus, Deinococci, Thermales, Thermaceae, Thermus

The model has 257 reactions, 465 metabolites and 235 genes. Metabolites by compartment: generic compartment 1 465.
The model file names no subsystems; reactions are grouped by the subsystem or pathway that their identifiers have in BiGG, VMH, KEGG or MetaCyc, so a group may be only a fragment of its pathway.

Subsystems (reactions, genes):
- Reactions with no subsystem: 114, 107
- Cofactor and Prosthetic Group Biosynthesis: 14, 14
- Nucleotide Salvage Pathway: 14, 11
- Arginine and proline metabolism: 8, 9
- Cell Envelope Biosynthesis: 8, 7
- Purine and Pyrimidine Biosynthesis: 7, 8
- Tyrosine, Tryptophan, and Phenylalanine Metabolism: 6, 7
- Histidine metabolism: 5, 6
- Alternate Carbon Metabolism: 5, 5
- Glycolysis / Gluconeogenesis: 5, 6
- Pyruvate metabolism: 3, 3
- Glycine, serine and threonine metabolism: 2, 3
- Pentose phosphate pathway: 2, 2
- spermidine biosynthesis III: 2, 2
- Ubiquinone and other terpenoid-quinone biosynthesis: 2, 2
- Thiamine metabolism: 2, 2
- Glutathione metabolism: 2, 2
- Cysteine and methionine metabolism: 2, 3
- Valine, leucine, and isoleucine metabolism: 2, 2
- Biosynthesis of steroids: 2, 2
- heme b biosynthesis IV (Gram-positive bacteria): 2, 1
- Glycine and Serine Metabolism: 2, 2
- Methionine Metabolism: 2, 2
- Folate Metabolism: 2, 1
- Glutamate metabolism;Nitrogen metabolism: 1, 1
- Glutamate metabolism: 1, 3
- Threonine and Lysine Metabolism: 1, 1
- Citric Acid Cycle: 1, 1
- Methylglyoxal Metabolism: 1, 1
- Amino acid metabolism: Proline and Arginine metabolism: 1, 1
- Glycolysis/Gluconeogenesis/Entner-Doudoroff pathway: 1, 1
- Anaplerotic Reactions: 1, 1
- Phenylalanine, tyrosine and tryptophan biosynthesis: 1, 1
- Benzoate degradation: 1, 1
- Lysine biosynthesis: 1, 1
- Cofactor biosynthesis: Thiamine (B1): 1, 1
- Peptidoglycan biosynthesis: 1, 1
- Methane metabolism: 1, 1
- Amino acid metabolism: Lysine biosynthesis: 1, 1
- long-chain polyamine biosynthesis: 1, 1
- thiamine diphosphate biosynthesis I (E. coli): 1, 1
- Purine metabolism: 1, 1
- Pyruvate metabolism/TCA Reactions: 1, 1
- CDP-diacylglycerol biosynthesis III: 1, 1
- Starch and sucrose metabolism: 1, 1
- Xylene degradation: 1, 1
- Oxidative Phosphorylation: 1, 1
- S-adenosyl-L-methionine cycle I: 1, 1
- Calvin-Benson-Bassham cycle: 1, 1
- D-Glutamine and D-glutamate metabolism: 1, 1
- Amino Acid Metabolism: 1, 1
- 4-hydroxyphenylacetate degradation: 1, 1
- pyridoxal 5'-phosphate biosynthesis II: 1, 2
- Biomass and maintenance functions: 1, 2
- Vitamins and Cofactor Biosynthesis: 1, 1
- Pantothenate and CoA biosynthesis: 1, 1
- 1 2 Propanediol Catabolism: 1, 1
- NAD Metabolism: 1, 1
- Pyrimidine metabolism: 1, 1
- Cofactor and Prosthetic Group Biosynthesis, Pantothenate and CoA Biosynthesis: 1, 1
- beta-Alanine metabolism: 1, 1
- Cysteine Metabolism: 1, 1
- ROS Detoxification: 1, 1
- Alanine and aspartate metabolism;Glycine, serine and threonine metabolism: 1, 1
- Nucleotides: 1, 1
- Glycerophospholipid metabolism: 1, 1